Path2Models BMID000000141319: Galactose metabolism
Organism: Staphylococcus aureus (strain Newman)
17 reactions and 18 genes.
The model assigns no subsystems; reactions are grouped by the KEGG pathway of their KEGG reaction, so a group may be only a fragment of its pathway. Arrows are two-way because the pipeline did not curate directions.

1. alpha-D-Glucose 1-phosphate 1,6-phosphomutase, EC 5.4.2.10, 5.4.2.2, 5.4.2.5, 5.4.2.6, 5.4.2.8
   alpha-D-glucose 6-phosphate(2-) <=> alpha-D-glucose 1-phosphate(2-)  (intracellular)
   Genes: NWMN_2388

2. UTP:alpha-D-glucose-1-phosphate uridylyltransferase, EC 2.7.7.9
   H(+) + diphosphate(3-) + UDP-D-glucose(2-) <=> H(+) + UTP (3-) + alpha-D-glucose 1-phosphate(2-)  (intracellular)
   Genes: NWMN_2395

3. UTP:D-Tagatose 6-phosphate 1-phosphotransferase, EC 2.7.1.11
   2 H(+) + D-tagatose 1,6-bisphosphate + UDP <=> UTP (3-) + D-tagatofuranose 6-phosphate(2-)  (intracellular)
   Genes: NWMN_1593 or NWMN_2097

4. ATP:D-tagatose-6-phosphate 1-phosphotransferase, EC 2.7.1.11, 2.7.1.144, 2.7.1.145, 2.7.1.56
   H(+) + D-tagatose 1,6-bisphosphate + ADP <=> ATP + D-tagatofuranose 6-phosphate(2-)  (intracellular)
   Genes: NWMN_2097 or NWMN_1593

5. CTP:D-Tagatose 6-phosphate 1-phosphotransferase, EC 2.7.1.11
   2 H(+) + D-tagatose 1,6-bisphosphate + CDP <=> CTP(3-) + D-tagatofuranose 6-phosphate(2-)  (intracellular)
   Genes: NWMN_1593 or NWMN_2097

6. ITP:D-Tagatose 6-phosphate 1-phosphotransferase, EC 2.7.1.11
   2 H(+) + D-tagatose 1,6-bisphosphate + IDP <=> ITP(3-) + D-tagatofuranose 6-phosphate(2-)  (intracellular)
   Genes: NWMN_1593 or NWMN_2097

7. D-Galactose 6-phosphate ketol-isomerase, EC 5.3.1.26
   D-tagatofuranose 6-phosphate(2-) <=> D-galactose 6-phosphate  (intracellular)
   Genes: NWMN_2098 or NWMN_2099

8. Lactose 6-phosphate 6-phosphogalactohydrolase, EC 3.2.1.85
   H2O + lactose 6-phosphate <=> beta-D-glucose + D-galactose 6-phosphate  (intracellular)
   Genes: NWMN_2093

9. ATP:alpha-D-glucose 6-phosphotransferase, EC 2.7.1.1, 2.7.1.2
   H(+) + alpha-D-glucose 6-phosphate(2-) + ADP <=> ATP + alpha-D-glucose  (intracellular)
   Genes: NWMN_1451

10. alpha-D-Glucose 6-phosphate phosphohydrolase, EC 3.1.3.9
   H2O + alpha-D-glucose 6-phosphate(2-) <=> phosphate + alpha-D-glucose  (intracellular)
   Genes: NWMN_1451

11. Protein-N(pai)-phosphohistidine:sugar N(pai)-phosphotransferase, EC 2.7.1.69
   2 H(+) + galactitol 1-phosphate + Protein histidine <=> galactitol + Protein N(pi)-phospho-L-histidine  (intracellular)
   Genes: NWMN_0180 or NWMN_0181 or NWMN_0182

12. Protein-N(pai)-phosphohistidine:sugar N(pai)-phosphotransferase, EC 2.7.1.69
   2 H(+) + lactose 6-phosphate + Protein histidine <=> lactose + Protein N(pi)-phospho-L-histidine  (intracellular)
   Genes: NWMN_2094 or NWMN_2095

13. D-tagatose 1,6-bisphosphate D-glyceraldehyde-3-phosphate-lyase (glycerone-phosphate-forming), EC 4.1.2.40
   D-tagatose 1,6-bisphosphate <=> D-glyceraldehyde 3-phosphate + glycerone phosphate  (intracellular)
   Genes: NWMN_2096

14. Stachyose fructohydrolase, EC 3.2.1.26
   stachyose + H2O <=> beta-D-fructofuranose + manninotriose  (intracellular)
   Genes: NWMN_1948

15. sucrose glucohydrolase, EC 3.2.1.10, 3.2.1.20, 3.2.1.26, 3.2.1.48
   sucrose + H2O <=> beta-D-fructofuranose + D-glucopyranose  (intracellular)
   Genes: NWMN_1414

16. Raffinose fructohydrolase, EC 3.2.1.26
   H2O + raffinose <=> melibiose + beta-D-fructofuranose  (intracellular)
   Genes: NWMN_1948

17. UDP-glucose 4-epimerase, EC 5.1.3.2
   UDP-D-glucose(2-) <=> UDP-alpha-D-galactose  (intracellular)
   Genes: NWMN_0072 or NWMN_0108

Genes: NWMN_2388, NWMN_1451, NWMN_2395, NWMN_0180, NWMN_0181, NWMN_0182, NWMN_2097, NWMN_1593, NWMN_2096, NWMN_2093, NWMN_1948, NWMN_1414, NWMN_2094, NWMN_2095, NWMN_0072, NWMN_0108, NWMN_2098, NWMN_2099